Sulfur metabolism in Gemella morbillorum
Subsystem of 29391.22 (emmamglass/PATHGENN), a genome-scale metabolic model of Gemella morbillorum. It holds 3 reactions and 7 genes.
The model file names no subsystems; reactions are grouped by the subsystem or pathway that their identifiers have in BiGG, VMH, KEGG or MetaCyc, so a group may be only a fragment of its pathway.
The model names genes by KEGG entries, such as gmo:NCTC11323_00446. These are probably homologs, not this organism's own genes.

reaction | equation | compartment | EC | gene rule | PMID
3'-Phospho-5'-Adenylyl Sulfate 3'-Phosphohydrolase | H2O + 3-phosphoadenylylsulfate => Phosphate + APS | cytosol | 3.1.3.7 | gmo:NCTC11323_00446 or brm:Bmur_0318 or mrs:Murru_0269 | -
alkanesulfonate, reduced-FMN:oxygen oxidoreductase | Alkanesulfonate + O2 + FMNH2 <=> RCHO + H2O + FMN + Sulfite | cytosol | 1.14.14.5 | pam:PANA_1376 | -
thiosulfate:cyanide sulfurtranserase | HCN + H2S2O3 <=> Thiocyanate + H+ + Sulfite | cytosol | 2.8.1.1 | ipo:Ilyop_2771 or gmo:NCTC11323_01216 or dal:Dalk_4013 | -